# Glyoxylate and dicarboxylate metabolism - Klebsiella pneumoniae blaNDM-1
KEGG pathway kpb00630
Organism: Klebsiella pneumoniae blaNDM-1 (Prokaryotes > Bacteria > Enterobacteria > Klebsiella)
Projected from a reference pathway through KEGG orthologs, so not all of it need apply to this organism.
Class: Metabolism > Carbohydrate metabolism

Glyoxylate cycle (module M00012, complete in this genome):
Step 1: Acetyl-CoA + Oxaloacetate <=> Citrate. Citrate + CoA <=> Acetyl-CoA + H2O + Oxaloacetate (R00351, EC 2.3.3.1). Catalysed by citrate synthase: gltA (FH42_23390), gltA (FH42_24690).
Step 2: Citrate <=> cis-Aconitate. Citrate <=> cis-Aconitate + H2O (R01325, EC 4.2.1.3). Catalysed by aconitate hydratase: FH42_02255; aconitate hydratase 2 / 2-methylisocitrate dehydratase: FH42_21440.
Step 3: cis-Aconitate <=> Isocitrate. Isocitrate <=> cis-Aconitate + H2O (R01900, EC 4.2.1.3). Catalysed by aconitate hydratase: FH42_02255; aconitate hydratase 2 / 2-methylisocitrate dehydratase: FH42_21440.
Step 4: Isocitrate => Glyoxylate. Isocitrate <=> Succinate + Glyoxylate (R00479, EC 4.1.3.1). Catalysed by isocitrate/methylisocitrate lyase: FH42_18345.
Step 5: Acetyl-CoA + Glyoxylate <=> (S)-Malate. (S)-Malate + CoA <=> Acetyl-CoA + H2O + Glyoxylate (R00472, EC 2.3.3.9). Catalysed by malate synthase: FH42_18340.
Step 6: (S)-Malate <=> Oxaloacetate. (S)-Malate + NAD+ <=> Oxaloacetate + NADH + H+ (R00342, EC 1.1.1.37). Catalysed by malate dehydrogenase: FH42_14545.

Further reactions:
Acetyl-CoA => Acetoacetyl-CoA. 2 Acetyl-CoA <=> CoA + Acetoacetyl-CoA (R00238, EC 2.3.1.9). Catalysed by acetyl-CoA C-acetyltransferase: FH42_04485, FH42_12310.
2-Phosphoglycolate => Glycolate. 2-Phosphoglycolate + H2O <=> Glycolate + Orthophosphate (R01334, EC 3.1.3.18). Catalysed by phosphoglycolate phosphatase: FH42_15110.
Hydrogen peroxide => Oxygen. 2 Hydrogen peroxide <=> Oxygen + 2 H2O (R00009, EC 1.11.1.6). Catalysed by catalase: katE (FH42_02045).
Glycine => L-Serine. 5,10-Methylenetetrahydrofolate + Glycine + H2O <=> Tetrahydrofolate + L-Serine (R00945, EC 2.1.2.1). Catalysed by glycine hydroxymethyltransferase: FH42_10485.
Hydroxypyruvate => D-Glycerate. D-Glycerate + NAD+ <=> Hydroxypyruvate + NADH + H+ (R01388, EC 1.1.1.81). Catalysed by glyoxylate/hydroxypyruvate/2-ketogluconate reductase: FH42_15910; glyoxylate/hydroxypyruvate reductase: ghrA (FH42_01130), FH42_10900.
Hydroxypyruvate => D-Glycerate. D-Glycerate + NADP+ <=> Hydroxypyruvate + NADPH + H+ (R01392, EC 1.1.1.79, 1.1.1.81). Catalysed by glyoxylate/hydroxypyruvate/2-ketogluconate reductase: FH42_15910; glyoxylate/hydroxypyruvate reductase: ghrA, FH42_10900.
Glycine => Ammonia. Glycine + Tetrahydrofolate + NAD+ <=> 5,10-Methylenetetrahydrofolate + Ammonia + CO2 + NADH + H+ (R01221, EC 1.4.1.27). Catalysed by glycine cleavage system P protein (glycine dehydrogenase): FH42_12665; dihydrolipoyl dehydrogenase: FH42_22200, FH42_21420; glycine cleavage system T protein (aminomethyltransferase): gcvT (FH42_12675); glycine cleavage system H protein: FH42_12670.
Formate <=> CO2. Formate + NAD+ <=> H+ + CO2 + NADH (R00519, EC 1.17.1.9). Catalysed by formate dehydrogenase major subunit: FH42_17295, FH42_17300; formate dehydrogenase iron-sulfur subunit: FH42_17290; formate dehydrogenase subunit gamma: FH42_17285.
Glycolaldehyde <=> Glycolate. Glycolaldehyde + NAD+ + H2O <=> Glycolate + NADH + H+ (R01333, EC 1.2.1.21). Catalysed by lactaldehyde dehydrogenase / glycolaldehyde dehydrogenase: FH42_03410.
Glycolate <=> Glyoxylate. Glycolate + NADP+ <=> Glyoxylate + NADPH + H+ (R00465, EC 1.1.1.79). Catalysed by glyoxylate/hydroxypyruvate/2-ketogluconate reductase: FH42_15910; glyoxylate/hydroxypyruvate reductase: ghrA, FH42_10900.
L-Glutamate => L-Glutamine. ATP + L-Glutamate + Ammonia <=> ADP + Orthophosphate + L-Glutamine (R00253, EC 6.3.1.2). Catalysed by glutamine synthetase: glnA (FH42_17235).
D-Glycerate <=> 2-Hydroxy-3-oxopropanoate. D-Glycerate + NAD+ <=> 2-Hydroxy-3-oxopropanoate + NADH + H+ (R01745, EC 1.1.1.60). Catalysed by 2-hydroxy-3-oxopropionate reductase: garR (FH42_13980).
D-Glycerate <=> 2-Hydroxy-3-oxopropanoate. D-Glycerate + NADP+ <=> 2-Hydroxy-3-oxopropanoate + NADPH + H+ (R01747, EC 1.1.1.60). Catalysed by 2-hydroxy-3-oxopropionate reductase: garR.
D-Glycerate => 2-Phospho-D-glycerate. D-Glycerate + ATP <=> 2-Phospho-D-glycerate + ADP (R08572, EC 2.7.1.165). Catalysed by glycerate 2-kinase: FH42_13975, FH42_11665, FH42_04465; glycerate 2-kinase: FH42_02155.
Acetate => Acetyl-CoA. ATP + Acetate + CoA <=> AMP + Diphosphate + Acetyl-CoA (R00235, EC 6.2.1.1). Catalysed by acetyl-CoA synthetase: FH42_18730.
4-Hydroxy-2-oxoglutarate <=> Pyruvate + Glyoxylate (R00470, EC 4.1.3.42). Catalysed by 2-dehydro-3-deoxyphosphogluconate aldolase / (4S)-4-hydroxy-2-oxoglutarate aldolase: FH42_07915.
N-Formylderivatives => Formate. 10-Formyltetrahydrofolate + H2O <=> Formate + Tetrahydrofolate (R00944, EC 3.5.1.10). Catalysed by formyltetrahydrofolate deformylase: FH42_07150.
Ethylene glycol <=> Glycolaldehyde. Ethylene glycol + NAD+ <=> Glycolaldehyde + NADH + H+ (R01781, EC 1.1.1.77). Catalysed by lactaldehyde reductase: FH42_11780.
meso-Tartaric acid <=> 2-Hydroxy-3-oxosuccinate. meso-Tartaric acid + NAD+ <=> 2-Hydroxy-3-oxosuccinate + NADH + H+ (R02545, EC 1.1.1.93). Catalysed by tartrate dehydrogenase/decarboxylase / D-malate dehydrogenase: FH42_02150, FH42_00930.
(R,R)-Tartaric acid <=> 2-Hydroxy-3-oxosuccinate. (R,R)-Tartaric acid + NAD+ <=> 2-Hydroxy-3-oxosuccinate + NADH + H+ (R06180, EC 1.1.1.93). Catalysed by tartrate dehydrogenase/decarboxylase / D-malate dehydrogenase: FH42_02150, FH42_00930.

Compounds on the reference map, across all species:
Oxygen; CO2; Ammonia; Pyruvate; Acetyl-CoA; L-Glutamate; 2-Oxoglutarate; Hydrogen peroxide; Acetate; Oxaloacetate; Glycine; Succinate; Glyoxylate; Formate; L-Glutamine; L-Serine; Succinyl-CoA; Propanoyl-CoA; Glycerone phosphate; Butanoyl-CoA; (S)-Malate; Citrate; Glycolate; Hydroxypyruvate; 3-Phospho-D-glycerate; Oxalate; D-Glycerate; Glycolaldehyde; Isocitrate; Oxalyl-CoA; Acetoacetyl-CoA; cis-Aconitate; meso-Tartaric acid; 2-Phospho-D-glycerate; (S)-Methylmalonyl-CoA; Formyl-CoA; Crotonoyl-CoA; Pentanoyl-CoA; (R,R)-Tartaric acid; Dihydroxyfumarate; 2-Phosphoglycolate; 4-Hydroxy-2-oxoglutarate; 2-Hydroxy-3-oxopropanoate; D-Ribulose 1,5-bisphosphate; (R)-Methylmalonyl-CoA; Ethylene glycol; Mesaconate; 3-Ethylmalate; 3-Oxalomalate; 3-Propylmalate; Formyl phosphate; 2-Hydroxy-3-oxoadipate; 2-Hydroxy-3-oxosuccinate; trans-2,3-Epoxysuccinate; (R)-3-Hydroxybutanoyl-CoA; L-threo-3-Methylaspartate; L-Malyl-CoA; L-erythro-3-Methylmalyl-CoA; 2-Methylfumaryl-CoA; N-Formylderivatives; (2S)-Ethylmalonyl-CoA; (2S)-Methylsuccinyl-CoA; (2R)-Ethylmalonyl-CoA; D-Ribulose 1-phosphate

Modules complete in this genome:
Glyoxylate cycle (M00012)
Glycine cleavage system (M00621)

Related pathways:
Glycolysis / Gluconeogenesis; Citrate cycle (TCA cycle); Pentose phosphate pathway; Ascorbate and aldarate metabolism; Fatty acid degradation; Purine metabolism; Alanine, aspartate and glutamate metabolism; Glycine, serine and threonine metabolism; Pyruvate metabolism; Carbon fixation by Calvin cycle; Vitamin B6 metabolism; Nitrogen metabolism
